One subsystem of AGORA 1.03 Lactobacillus casei ATCC 334, a genome-scale metabolic model of Lactobacillus casei ATCC 334: 4 reactions and 4 genes.

1. Dimethylallyltranstransferase, EC 2.5.1.1
   Dimethylallyl diphosphate + Isopentenyl diphosphate => Geranyl diphosphate + Diphosphate  (cytosol)
   Genes: 321967.8.peg.1604

2. Geranyltranstransferase, EC 2.5.1.10
   Geranyl diphosphate + Isopentenyl diphosphate => Farnesyl diphosphate + Diphosphate  (cytosol)
   Genes: 321967.8.peg.1604

3. Farnesyltranstransferase, EC 2.5.1.29
   Farnesyl diphosphate + Isopentenyl diphosphate => 2-trans,6-trans,10-trans-geranylgeranyl diphosphate(3-) + Diphosphate  (cytosol)
   Genes: 321967.8.peg.2116 or (321967.8.peg.2247 and 321967.8.peg.2248)

4. (R)-Mevalonate:NADP+ Oxidoreductase (Coa Acylating)
   CoA + (R)-mevalonate + 2 NADP+ <=> 2 H+ + Hydroxymethylglutaryl-CoA + 2 NADPH  (cytosol)

Genes: 321967.8.peg.1604, 321967.8.peg.2116, 321967.8.peg.2247, 321967.8.peg.2248

Subsystem: Cholesterol metabolism